filtered-Reactions.tbl (DriesClose/Validation-PaRMMoSaHN), a genome-scale metabolic model of an organism or community that the file does not name: subsystems with one or two reactions (part 2 of 3)

chitin degradation I (archaea)
1. D-glucosamine-6-phosphate aminohydrolase (ketol isomerizing), EC 3.5.99.6, 5.3.1.10
   H2O + D-Glucosamine phosphate -> NH3 + D-fructose-6-phosphate  (cytosol)
   Genes: BPNJPA_03075
2. D-glucosamine-6-phosphate aminohydrolase (ketol isomerizing), EC 3.5.99.6, 5.3.1.10
   H2O + D-Glucosamine phosphate -> NH3 + 6-O-phosphonato-beta-D-fructofuranose  (cytosol)
   Genes: BPNJPA_03075

L-cysteine degradation II
1. L-Cysteine hydrogen-sulfide-lyase (deaminating; pyruvate-forming), EC 4.4.1.1, 4.2.1.15
   H2O + L-Cysteine -> Pyruvate + H+ + NH3 + H2S  (cytosol)
   Genes: BPNJPA_09045

nitrate reduction II (assimilatory)
1. nitrite:NAD+ oxidoreductase, EC 1.7.1.1, 1.6.6.1
   H+ + NADH + Nitrate -> Nitrite + H2O + NAD  (cytosol)
   Genes: BPNJPA_10245

trehalose degradation I (low osmolarity)
1. alpha,alpha-Trehalose-6-phosphate phosphoglucohydrolase, EC 3.2.1.93
   H2O + Trehalose 6-phosphate -> D-Glucose + D-glucose-6-phosphate  (cytosol)
   Genes: BPNJPA_01000
2. R06113, EC 3.2.1.93
   H2O + Trehalose 6-phosphate -> beta-D-Glucose + beta-D-Glucose 6-phosphate  (cytosol)
   Genes: BPNJPA_01000

CDP-diacylglycerol biosynthesis II
1. sn-Glycerol-3-phosphate:NAD+ 2-oxidoreductase, EC 1.1.1.8
   H+ + NADH + Glycerone-phosphate -> NAD + Glycerol-3-phosphate  (cytosol)
   Genes: BPNJPA_08520
2. sn-Glycerol-3-phosphate:NADP+ 2-oxidoreductase, EC 1.1.1.94
   H+ + NADPH + Glycerone-phosphate -> NADP + Glycerol-3-phosphate  (cytosol)
   Genes: BPNJPA_08520

CDP-diacylglycerol biosynthesis I
1. sn-Glycerol-3-phosphate:NAD+ 2-oxidoreductase, EC 1.1.1.8
   H+ + NADH + Glycerone-phosphate -> NAD + Glycerol-3-phosphate  (cytosol)
   Genes: BPNJPA_08520
2. sn-Glycerol-3-phosphate:NADP+ 2-oxidoreductase, EC 1.1.1.94
   H+ + NADPH + Glycerone-phosphate -> NADP + Glycerol-3-phosphate  (cytosol)
   Genes: BPNJPA_08520

CDP-diacylglycerol biosynthesis III
1. sn-Glycerol-3-phosphate:NAD+ 2-oxidoreductase, EC 1.1.1.8
   H+ + NADH + Glycerone-phosphate -> NAD + Glycerol-3-phosphate  (cytosol)
   Genes: BPNJPA_08520
2. sn-Glycerol-3-phosphate:NADP+ 2-oxidoreductase, EC 1.1.1.94
   H+ + NADPH + Glycerone-phosphate -> NADP + Glycerol-3-phosphate  (cytosol)
   Genes: BPNJPA_08520

glycerol-3-phosphate shuttle
1. sn-Glycerol-3-phosphate:NAD+ 2-oxidoreductase, EC 1.1.1.8
   H+ + NADH + Glycerone-phosphate -> NAD + Glycerol-3-phosphate  (cytosol)
   Genes: BPNJPA_08520

phosphatidate biosynthesis (yeast)
1. sn-Glycerol-3-phosphate:NAD+ 2-oxidoreductase, EC 1.1.1.8
   H+ + NADH + Glycerone-phosphate -> NAD + Glycerol-3-phosphate  (cytosol)
   Genes: BPNJPA_08520

glycerol degradation I
1. ATP:glycerol 3-phosphotransferase, EC 2.7.1.30
   ATP + Glycerol -> H+ + ADP + Glycerol-3-phosphate  (cytosol)
   Genes: BPNJPA_04485 or BPNJPA_13585

PWY3
1. L-cysteinylglycine dipeptidase, EC 3.4.11.1, 3.4.1.1
   H2O + Cys-Gly -> L-Cysteine + Glycine  (cytosol)
   Genes: BPNJPA_02660 or BPNJPA_08265
2. rxn12003, EC 3.4.11.1, 3.4.1.1
   H2O + R-S-Cysteinylglycine <-> H+ + Glycine + R-S-Alanine  (cytosol)
   Genes: BPNJPA_02660

glycine biosynthesis I
1. 5,10-Methylenetetrahydrofolate:glycine hydroxymethyltransferase, EC 2.1.2.1
   H2O + Glycine + 5-10-Methylenetetrahydrofolate <-> L-Serine + Tetrahydrofolate  (cytosol)
   Genes: BPNJPA_09580
2. 5,10-methylenetetrahydromethanopterin:glycine hydroxymethyltransferase, EC 2.1.2.1
   L-Serine + H4MPT -> H2O + Glycine + 5,10-Methylenetetrahydromethanopterin  (cytosol)
   Genes: BPNJPA_09580 Closed in the default model.

glycine betaine degradation II (mammalian)
1. 5,10-Methylenetetrahydrofolate:glycine hydroxymethyltransferase, EC 2.1.2.1
   H2O + Glycine + 5-10-Methylenetetrahydrofolate <-> L-Serine + Tetrahydrofolate  (cytosol)
   Genes: BPNJPA_09580
2. 5,10-methylenetetrahydromethanopterin:glycine hydroxymethyltransferase, EC 2.1.2.1
   L-Serine + H4MPT -> H2O + Glycine + 5,10-Methylenetetrahydromethanopterin  (cytosol)
   Genes: BPNJPA_09580 Closed in the default model.

pyrimidine nucleobases salvage I
1. UMP:diphosphate phospho-alpha-D-ribosyltransferase, EC 2.4.2.9
   PRPP + Uracil -> H+ + PPi + UMP  (cytosol)
   Genes: BPNJPA_03545

acridone alkaloid biosynthesis
1. chorismate pyruvate-lyase (amino-accepting; anthranilate-forming), EC 4.1.3.27
   NH3 + Chorismate -> Pyruvate + H+ + H2O + Anthranilate  (cytosol)
   Genes: BPNJPA_02425 and BPNJPA_02430
2. Chorismate pyruvate-lyase (amino-accepting), EC 4.1.3.27
   L-Glutamine + Chorismate -> Pyruvate + H+ + L-Glutamate + Anthranilate  (cytosol)
   Genes: BPNJPA_02425 and BPNJPA_02430

4-hydroxy-2(1H)-quinolone biosynthesis
1. chorismate pyruvate-lyase (amino-accepting; anthranilate-forming), EC 4.1.3.27
   NH3 + Chorismate -> Pyruvate + H+ + H2O + Anthranilate  (cytosol)
   Genes: BPNJPA_02425 and BPNJPA_02430
2. Chorismate pyruvate-lyase (amino-accepting), EC 4.1.3.27
   L-Glutamine + Chorismate -> Pyruvate + H+ + L-Glutamate + Anthranilate  (cytosol)
   Genes: BPNJPA_02425 and BPNJPA_02430

glycerol degradation V
1. glycerol:NAD+ 2-oxidoreductase, EC 1.1.1.6
   NAD + Glycerol <-> H+ + NADH + Glycerone  (cytosol)
   Genes: BPNJPA_05270 or BPNJPA_14010

glycerol degradation II
1. glycerol:NAD+ 2-oxidoreductase, EC 1.1.1.6
   NAD + Glycerol <-> H+ + NADH + Glycerone  (cytosol)
   Genes: BPNJPA_05270 or BPNJPA_14010

2-deoxy-D-ribose degradation I
1. 2-deoxy-D-ribose-5-phosphate acetaldehyde-lyase (D-glyceraldehyde-3-phosphate-forming), EC 4.1.2.4
   deoxyribose-5-phosphate <-> Acetaldehyde + Glyceraldehyde3-phosphate  (cytosol)
   Genes: BPNJPA_00400

D-tagatose degradation
1. D-tagatose 1,6-bisphosphate D-glyceraldehyde-3-phosphate-lyase (glycerone-phosphate-forming), EC 4.1.2.40
   D-Tagatose 1,6-biphosphate <-> Glycerone-phosphate + Glyceraldehyde3-phosphate  (cytosol)
   Genes: BPNJPA_12325

nitric oxide biosynthesis II (mammals)
1. L-Citrulline:L-aspartate ligase (AMP-forming), EC 6.3.4.5
   ATP + L-Aspartate + Citrulline -> 2 H+ + AMP + PPi + L-Argininosuccinate  (cytosol)
   Genes: BPNJPA_09945
2. 2-(Nomega-L-arginino)succinate arginine-lyase (fumarate-forming), EC 4.3.2.1
   L-Argininosuccinate <-> L-Arginine + Fumarate  (cytosol)
   Genes: BPNJPA_05030

canavanine biosynthesis
1. L-Citrulline:L-aspartate ligase (AMP-forming), EC 6.3.4.5
   ATP + L-Aspartate + Citrulline -> 2 H+ + AMP + PPi + L-Argininosuccinate  (cytosol)
   Genes: BPNJPA_09945
2. 2-(Nomega-L-arginino)succinate arginine-lyase (fumarate-forming), EC 4.3.2.1
   L-Argininosuccinate <-> L-Arginine + Fumarate  (cytosol)
   Genes: BPNJPA_05030

putrescine degradation I
1. putrescine:2-oxoglutarate aminotransferase, EC 2.6.1.82
   2-Oxoglutarate + Putrescine -> L-Glutamate + 4-Aminobutanal  (cytosol)
   Genes: BPNJPA_09905
2. rxn05118, EC 2.6.1.82
   4-Aminobutanal <-> H2O + 1-Pyrroline  (cytosol)
   Genes: BPNJPA_09905

L-lysine degradation I
1. putrescine:2-oxoglutarate aminotransferase, EC 2.6.1.82
   2-Oxoglutarate + Putrescine -> L-Glutamate + 4-Aminobutanal  (cytosol)
   Genes: BPNJPA_09905
2. rxn05118, EC 2.6.1.82
   4-Aminobutanal <-> H2O + 1-Pyrroline  (cytosol)
   Genes: BPNJPA_09905

L-lysine degradation X
1. putrescine:2-oxoglutarate aminotransferase, EC 2.6.1.82
   2-Oxoglutarate + Putrescine -> L-Glutamate + 4-Aminobutanal  (cytosol)
   Genes: BPNJPA_09905
2. rxn05118, EC 2.6.1.82
   4-Aminobutanal <-> H2O + 1-Pyrroline  (cytosol)
   Genes: BPNJPA_09905

pyruvate fermentation to butanol II (engineered)
1. butanal:NAD+ oxidoreductase (CoA-acylating), EC 1.2.1.57
   NAD + CoA + Butanal <-> H+ + NADH + Butyryl-CoA  (cytosol)
   Genes: BPNJPA_00800
2. butanal:NADP+ oxidoreductase (CoA-acylating), EC 1.2.1.57
   NADP + CoA + Butanal <-> H+ + NADPH + Butyryl-CoA  (cytosol)
   Genes: BPNJPA_00800

formaldehyde oxidation VII (THF pathway)
1. 5,10-methylenetetrahydrofolate:NADP+ oxidoreductase, EC 1.5.1.5
   NADP + 5-10-Methylenetetrahydrofolate <-> NADPH + 5-10-Methenyltetrahydrofolate  (cytosol)
   Genes: BPNJPA_09025
2. 5,10-Methenyltetrahydrofolate 5-hydrolase(decyclizing), EC 3.5.4.9
   H2O + 5-10-Methenyltetrahydrofolate <-> H+ + 10-Formyltetrahydrofolate  (cytosol)
   Genes: BPNJPA_09025

UDP-beta-L-arabinose biosynthesis I (from UDP-alpha-D-xylose)
1. UDP-L-arabinose 4-epimerase, EC 5.1.3.5
   UDP-L-arabinose <-> UDP-xylose  (cytosol)
   Genes: BPNJPA_06385

pentose phosphate pathway (partial)
1. D-Ribulose-5-phosphate 3-epimerase, EC 5.1.3.1
   D-Ribulose5-phosphate <-> D-Xylulose5-phosphate  (cytosol)
   Genes: BPNJPA_04385
2. Ribulose Phosphate 3 Epimerase, EC 5.1.3.1
   L-ribulose-5-phosphate <-> L-Xylulose 5-phosphate  (cytosol)
   Genes: BPNJPA_04385

3,6-anhydro-alpha-L-galactopyranose degradation
1. 2-Dehydro-3-deoxy-D-gluconate:NAD+ 5-oxidoreductase, EC 1.1.1.127
   NAD + 2-keto-3-deoxygluconate <-> H+ + NADH + 2,5-Diketo-3-deoxy-D-gluconate  (cytosol)
   Genes: BPNJPA_12635

trehalose biosynthesis IV
1. Maltose alpha-D-glucosylmutase, EC 5.4.99.16
   Maltose <-> TRHL  (cytosol)
   Genes: BPNJPA_01000
2. Maltose alpha-D-glucosylmutase, EC 5.4.99.16
   beta-Maltose <-> TRHL  (cytosol)
   Genes: BPNJPA_01000

methylamine degradation II
1. L-Glutamate:methylamine ligase (ADP-forming), EC 6.3.4.12
   ATP + L-Glutamate + Methanamine -> H+ + ADP + Phosphate + N5-Methyl-L-glutamine  (cytosol)
   Genes: BPNJPA_12840

myo-inositol degradation I
1. 2-Deoxy-5-keto-D-gluconic acid 6-phosphate Dihydroxyacetone phosphate-lyase, EC 4.1.2.29
   DKHP <-> Glycerone-phosphate + 3-Oxopropanoate  (cytosol)
   Genes: BPNJPA_01230

D-arabitol degradation
1. ATP:D-xylulose 5-phosphotransferase, EC 2.7.1.17
   ATP + D-Lyxulose -> H+ + ADP + D-Xylulose5-phosphate  (cytosol)
   Genes: BPNJPA_03025 or BPNJPA_03965 or BPNJPA_12315 or BPNJPA_13040

xylitol degradation
1. ATP:D-xylulose 5-phosphotransferase, EC 2.7.1.17
   ATP + D-Lyxulose -> H+ + ADP + D-Xylulose5-phosphate  (cytosol)
   Genes: BPNJPA_03025 or BPNJPA_03965 or BPNJPA_12315 or BPNJPA_13040

D-xylose degradation I
1. ATP:D-xylulose 5-phosphotransferase, EC 2.7.1.17
   ATP + D-Lyxulose -> H+ + ADP + D-Xylulose5-phosphate  (cytosol)
   Genes: BPNJPA_03025 or BPNJPA_03965 or BPNJPA_12315 or BPNJPA_13040

tetrahydrofolate biosynthesis II
1. 10-Formyltetrahydrofolate:L-glutamate ligase (ADP-forming), EC 6.3.2.12
   ATP + L-Glutamate + 10-Formyltetrahydrofolate -> H+ + ADP + Phosphate + 10-Formyl-THF-L-glutamate  (cytosol)
   Genes: BPNJPA_12205
2. 7,8-dihydropteroate:L-glutamate ligase (ADP-forming), EC 6.3.2.12
   ATP + L-Glutamate + Dihydropteroate -> H+ + ADP + Phosphate + Dihydrofolate  (cytosol)
   Genes: BPNJPA_12205

tetrahydrofolate salvage from 5,10-methenyltetrahydrofolate
1. 5,10-Methenyltetrahydrofolate 5-hydrolase(decyclizing), EC 3.5.4.9
   H2O + 5-10-Methenyltetrahydrofolate <-> H+ + 10-Formyltetrahydrofolate  (cytosol)
   Genes: BPNJPA_09025
2. 10-Formyltetrahydrofolate:5'-phosphoribosylglycinamide formyltransferase, EC 2.1.2.2
   10-Formyltetrahydrofolate + GAR <-> H+ + Tetrahydrofolate + N-Formyl-GAR  (cytosol)
   Genes: BPNJPA_00435

L-histidine degradation III
1. 5,10-Methenyltetrahydrofolate 5-hydrolase(decyclizing), EC 3.5.4.9
   H2O + 5-10-Methenyltetrahydrofolate <-> H+ + 10-Formyltetrahydrofolate  (cytosol)
   Genes: BPNJPA_09025

drosopterin and aurodrosopterin biosynthesis
1. Guanine aminohydrolase, EC 3.5.4.3
   H+ + H2O + Guanine -> NH3 + XAN  (cytosol)
   Genes: BPNJPA_10805

taurine biosynthesis I
1. 3-Sulfo-L-alanine carboxy-lyase (taurine-forming), EC 4.1.1.29
   H+ + L-Cysteate -> CO2 + Taurine  (cytosol)
   Genes: BPNJPA_13175

4-aminobenzoate biosynthesis
1. chorismate:L-glutamine aminotransferase, EC 2.6.1.85, 6.3.5.8
   L-Glutamine + Chorismate <-> L-Glutamate + ADC  (cytosol)
   Genes: BPNJPA_02425 and BPNJPA_02430

chloramphenicol biosynthesis
1. chorismate:L-glutamine aminotransferase, EC 2.6.1.85, 6.3.5.8
   L-Glutamine + Chorismate <-> L-Glutamate + ADC  (cytosol)
   Genes: BPNJPA_02425 and BPNJPA_02430

3-dimethylallyl-4-hydroxybenzoate biosynthesis
1. Prephenate:NAD+ oxidoreductase(decarboxylating), EC 1.3.1.12
   NAD + Prephenate -> CO2 + NADH + p-hydroxyphenylpyruvate  (cytosol)
   Genes: BPNJPA_05325

L-tyrosine biosynthesis II
1. L-arogenate:2-oxoglutarate aminotransferase, EC 2.6.1.57
   Oxaloacetate + Pretyrosine <-> L-Aspartate + Prephenate  (cytosol)
   Genes: BPNJPA_09290 or BPNJPA_14310
2. L-arogenate:2-oxoglutarate aminotransferase, EC 2.6.1.79
   2-Oxoglutarate + Pretyrosine <-> L-Glutamate + Prephenate  (cytosol)
   Genes: BPNJPA_14310

L-phenylalanine biosynthesis II
1. L-arogenate:2-oxoglutarate aminotransferase, EC 2.6.1.57
   Oxaloacetate + Pretyrosine <-> L-Aspartate + Prephenate  (cytosol)
   Genes: BPNJPA_09290 or BPNJPA_14310
2. L-arogenate:2-oxoglutarate aminotransferase, EC 2.6.1.79
   2-Oxoglutarate + Pretyrosine <-> L-Glutamate + Prephenate  (cytosol)
   Genes: BPNJPA_14310

L-tyrosine biosynthesis III
1. L-arogenate:2-oxoglutarate aminotransferase, EC 2.6.1.57
   Oxaloacetate + Pretyrosine <-> L-Aspartate + Prephenate  (cytosol)
   Genes: BPNJPA_09290 or BPNJPA_14310
2. L-arogenate:2-oxoglutarate aminotransferase, EC 2.6.1.79
   2-Oxoglutarate + Pretyrosine <-> L-Glutamate + Prephenate  (cytosol)
   Genes: BPNJPA_14310

D-gluconate degradation
1. ATP:D-Gluconate 6-phosphotransferase, EC 2.7.1.12
   ATP + GLCN -> H+ + ADP + 6-Phospho-D-gluconate  (cytosol)
   Genes: BPNJPA_03025 or BPNJPA_12315 or BPNJPA_13040

sorbitol biosynthesis II
1. ATP:D-Gluconate 6-phosphotransferase, EC 2.7.1.12
   ATP + GLCN -> H+ + ADP + 6-Phospho-D-gluconate  (cytosol)
   Genes: BPNJPA_03025 or BPNJPA_12315 or BPNJPA_13040

caffeine degradation III (bacteria, via demethylation)
1. hypoxanthine:NAD+ oxidoreductase, EC 1.17.1.4, 1.1.1.204
   H2O + NAD + HYXN <-> H+ + NADH + XAN  (cytosol)
   Genes: BPNJPA_10795 and (BPNJPA_10800 or BPNJPA_11480 or BPNJPA_11975)
2. xanthine:NAD+ oxidoreductase, EC 1.17.1.4, 1.1.1.204
   H2O + NAD + XAN <-> H+ + NADH + Urate  (cytosol)
   Genes: BPNJPA_10795 and (BPNJPA_10800 or BPNJPA_11480 or BPNJPA_11975)

adenosine nucleotides degradation I
1. hypoxanthine:NAD+ oxidoreductase, EC 1.17.1.4, 1.1.1.204
   H2O + NAD + HYXN <-> H+ + NADH + XAN  (cytosol)
   Genes: BPNJPA_10795 and (BPNJPA_10800 or BPNJPA_11480 or BPNJPA_11975)
2. xanthine:NAD+ oxidoreductase, EC 1.17.1.4, 1.1.1.204
   H2O + NAD + XAN <-> H+ + NADH + Urate  (cytosol)
   Genes: BPNJPA_10795 and (BPNJPA_10800 or BPNJPA_11480 or BPNJPA_11975)

guanosine nucleotides degradation I
1. hypoxanthine:NAD+ oxidoreductase, EC 1.17.1.4, 1.1.1.204
   H2O + NAD + HYXN <-> H+ + NADH + XAN  (cytosol)
   Genes: BPNJPA_10795 and (BPNJPA_10800 or BPNJPA_11480 or BPNJPA_11975)
2. xanthine:NAD+ oxidoreductase, EC 1.17.1.4, 1.1.1.204
   H2O + NAD + XAN <-> H+ + NADH + Urate  (cytosol)
   Genes: BPNJPA_10795 and (BPNJPA_10800 or BPNJPA_11480 or BPNJPA_11975)

theophylline degradation
1. hypoxanthine:NAD+ oxidoreductase, EC 1.17.1.4, 1.1.1.204
   H2O + NAD + HYXN <-> H+ + NADH + XAN  (cytosol)
   Genes: BPNJPA_10795 and (BPNJPA_10800 or BPNJPA_11480 or BPNJPA_11975)
2. xanthine:NAD+ oxidoreductase, EC 1.17.1.4, 1.1.1.204
   H2O + NAD + XAN <-> H+ + NADH + Urate  (cytosol)
   Genes: BPNJPA_10795 and (BPNJPA_10800 or BPNJPA_11480 or BPNJPA_11975)

L-methionine biosynthesis I
1. Succinyl-CoA:L-homoserine O-succinyltransferase, EC 2.3.1.46
   Succinyl-CoA + L-Homoserine -> CoA + O-Succinyl-L-homoserine  (cytosol)
   Genes: BPNJPA_09300

beta-(1,4)-mannan degradation
1. D-Mannose 6-phosphate 1,6-phosphomutase, EC 5.4.2.8, 2.7.5.7
   D-mannose-6-phosphate <-> D-Mannose1-phosphate  (cytosol)
   Genes: BPNJPA_02975

beta-1,4-D-mannosyl-N-acetyl-D-glucosamine degradation
1. D-Mannose 6-phosphate 1,6-phosphomutase, EC 5.4.2.8, 2.7.5.7
   D-mannose-6-phosphate <-> D-Mannose1-phosphate  (cytosol)
   Genes: BPNJPA_02975

androgen biosynthesis
1. Testosterone:NADP+ 17-oxidoreductase, EC 1.1.1.64
   NADP + Testosterone <-> H+ + NADPH + Androstenedione  (cytosol)
   Genes: BPNJPA_00280

backdoor pathway of androgen biosynthesis
1. Testosterone:NADP+ 17-oxidoreductase, EC 1.1.1.64
   NADP + Testosterone <-> H+ + NADPH + Androstenedione  (cytosol)
   Genes: BPNJPA_00280

11-oxyandrogens biosynthesis
1. Testosterone:NADP+ 17-oxidoreductase, EC 1.1.1.64
   NADP + Testosterone <-> H+ + NADPH + Androstenedione  (cytosol)
   Genes: BPNJPA_00280

propanoyl CoA degradation I
1. Propanoyl-CoA:carbon-dioxide ligase (ADP-forming), EC 6.4.1.3
   ATP + H2CO3 + Propionyl-CoA -> H+ + ADP + Phosphate + D-methylmalonyl-CoA  (cytosol)
   Genes: BPNJPA_07110
2. butanoyl-CoA:carbon-dioxide ligase (ADP-forming), EC 6.4.1.3
   4 H+ + ATP + H2CO3 + Butyryl-CoA -> ADP + Phosphate + Ethylmalonyl-CoA  (cytosol)
   Genes: BPNJPA_07110

pyrimidine ribonucleosides degradation
1. Uridine:phosphate alpha-D-ribosyltransferase, EC 2.4.2.2, 2.4.2.3
   Phosphate + Uridine <-> Uracil + Ribose 1-phosphate  (cytosol)
   Genes: BPNJPA_00405
2. 5-fluorouridine:phosphate alpha-D-ribosyltransferase, EC 2.4.2.2, 2.4.2.3
   Ribose 1-phosphate + 5-FU <-> Phosphate + 5-Fluorouridine  (cytosol)
   Genes: BPNJPA_00405

Entner-Doudoroff shunt
1. 6-Phospho-D-gluconate hydro-lyase(2-dehydro-3-deoxy-6-phospho-D-gluconate-forming), EC 4.2.1.12
   6-Phospho-D-gluconate -> H2O + 2-Keto-3-deoxy-6-phosphogluconate  (cytosol)
   Genes: BPNJPA_06200 or BPNJPA_09130
2. 6-Phospho-D-gluconate hydro-lyase(2-dehydro-3-deoxy-6-phospho-D-gluconate-forming), EC 4.2.1.12
   6-Phospho-D-gluconate -> H2O + 2-Dehydro-3-deoxy-D-galactonate 6-phosphate  (cytosol)
   Genes: BPNJPA_06200 or BPNJPA_09130

geranylgeranyl diphosphate biosynthesis
1. trans,trans-Farnesyl-diphosphate:isopentenyl-diphosphate farnesyltranstransferase, EC 2.5.1.29
   Isopentenyldiphosphate + Farnesyldiphosphate -> H+ + PPi + Geranylgeranyl diphosphate  (cytosol)
   Genes: BPNJPA_06710

fusicoccin A biosynthesis
1. trans,trans-Farnesyl-diphosphate:isopentenyl-diphosphate farnesyltranstransferase, EC 2.5.1.29
   Isopentenyldiphosphate + Farnesyldiphosphate -> H+ + PPi + Geranylgeranyl diphosphate  (cytosol)
   Genes: BPNJPA_06710

plaunotol biosynthesis
1. trans,trans-Farnesyl-diphosphate:isopentenyl-diphosphate farnesyltranstransferase, EC 2.5.1.29
   Isopentenyldiphosphate + Farnesyldiphosphate -> H+ + PPi + Geranylgeranyl diphosphate  (cytosol)
   Genes: BPNJPA_06710

paspaline biosynthesis
1. trans,trans-Farnesyl-diphosphate:isopentenyl-diphosphate farnesyltranstransferase, EC 2.5.1.29
   Isopentenyldiphosphate + Farnesyldiphosphate -> H+ + PPi + Geranylgeranyl diphosphate  (cytosol)
   Genes: BPNJPA_06710

brassicicene C biosynthesis
1. trans,trans-Farnesyl-diphosphate:isopentenyl-diphosphate farnesyltranstransferase, EC 2.5.1.29
   Isopentenyldiphosphate + Farnesyldiphosphate -> H+ + PPi + Geranylgeranyl diphosphate  (cytosol)
   Genes: BPNJPA_06710

ophiobolin F biosynthesis
1. trans,trans-Farnesyl-diphosphate:isopentenyl-diphosphate farnesyltranstransferase, EC 2.5.1.29
   Isopentenyldiphosphate + Farnesyldiphosphate -> H+ + PPi + Geranylgeranyl diphosphate  (cytosol)
   Genes: BPNJPA_06710

methyl phomopsenoate biosynthesis
1. trans,trans-Farnesyl-diphosphate:isopentenyl-diphosphate farnesyltranstransferase, EC 2.5.1.29
   Isopentenyldiphosphate + Farnesyldiphosphate -> H+ + PPi + Geranylgeranyl diphosphate  (cytosol)
   Genes: BPNJPA_06710

stellatic acid biosynthesis
1. trans,trans-Farnesyl-diphosphate:isopentenyl-diphosphate farnesyltranstransferase, EC 2.5.1.29
   Isopentenyldiphosphate + Farnesyldiphosphate -> H+ + PPi + Geranylgeranyl diphosphate  (cytosol)
   Genes: BPNJPA_06710

fructose degradation
1. ATP:D-fructose-1-phosphate 6-phosphotransferase, EC 2.7.1.56
   ATP + D-fructose-1-phosphate -> H+ + ADP + D-fructose-1,6-bisphosphate  (cytosol)
   Genes: BPNJPA_05900
2. ATP:D-tagatose-6-phosphate 1-phosphotransferase, EC 2.7.1.11
   ATP + D-Tagatose 6-phosphate -> H+ + ADP + D-Tagatose 1,6-biphosphate  (cytosol)
   Genes: BPNJPA_02180 or BPNJPA_02910 or BPNJPA_05900 or BPNJPA_12305

N-acetylneuraminate and N-acetylmannosamine degradation I
1. N-Acetyl-D-glucosamine 6-phosphate 2-epimerase, EC 5.1.3.9
   N-Acetyl-D-glucosamine 6-phosphate <-> N-Acetylmannosamine 6-phosphate  (cytosol)
   Genes: BPNJPA_04980
2. N-Acyl-D-glucosamine 6-phosphate 2-epimerase, EC 5.1.3.9
   N-Acyl-D-mannosamine 6-phosphate <-> N-Acyl-D-glucosamine 6-phosphate  (cytosol)
   Genes: BPNJPA_04980

lactate biosynthesis (archaea)
1. L-Fuculose-1-phosphate lactaldehyde-lyase, EC 4.1.2.17
   L-Fuculose1-phosphate <-> Glycerone-phosphate + L-Lactaldehyde  (cytosol)
   Genes: BPNJPA_12540

dTDP-D-forosamine biosynthesis
1. dTTP:alpha-D-glucose-1-phosphate thymidylyltransferase, EC 2.7.7.24
   Glucose-1-phosphate + TTP <-> PPi + dTDPglucose  (cytosol)
   Genes: BPNJPA_10145
2. dTDPglucose 4,6-hydro-lyase, EC 4.2.1.46
   dTDPglucose -> H2O + dTDP-4-oxo-6-deoxy-D-glucose  (cytosol)
   Genes: BPNJPA_10150

dTDP-D-desosamine biosynthesis
1. dTTP:alpha-D-glucose-1-phosphate thymidylyltransferase, EC 2.7.7.24
   Glucose-1-phosphate + TTP <-> PPi + dTDPglucose  (cytosol)
   Genes: BPNJPA_10145
2. dTDPglucose 4,6-hydro-lyase, EC 4.2.1.46
   dTDPglucose -> H2O + dTDP-4-oxo-6-deoxy-D-glucose  (cytosol)
   Genes: BPNJPA_10150

dTDP-3-acetamido-alpha-D-fucose biosynthesis
1. dTTP:alpha-D-glucose-1-phosphate thymidylyltransferase, EC 2.7.7.24
   Glucose-1-phosphate + TTP <-> PPi + dTDPglucose  (cytosol)
   Genes: BPNJPA_10145
2. dTDPglucose 4,6-hydro-lyase, EC 4.2.1.46
   dTDPglucose -> H2O + dTDP-4-oxo-6-deoxy-D-glucose  (cytosol)
   Genes: BPNJPA_10150

dTDP-D-olivose, dTDP-D-oliose and dTDP-D-mycarose biosynthesis
1. dTTP:alpha-D-glucose-1-phosphate thymidylyltransferase, EC 2.7.7.24
   Glucose-1-phosphate + TTP <-> PPi + dTDPglucose  (cytosol)
   Genes: BPNJPA_10145
2. dTDPglucose 4,6-hydro-lyase, EC 4.2.1.46
   dTDPglucose -> H2O + dTDP-4-oxo-6-deoxy-D-glucose  (cytosol)
   Genes: BPNJPA_10150

dTDP-L-olivose biosynthesis
1. dTTP:alpha-D-glucose-1-phosphate thymidylyltransferase, EC 2.7.7.24
   Glucose-1-phosphate + TTP <-> PPi + dTDPglucose  (cytosol)
   Genes: BPNJPA_10145
2. dTDPglucose 4,6-hydro-lyase, EC 4.2.1.46
   dTDPglucose -> H2O + dTDP-4-oxo-6-deoxy-D-glucose  (cytosol)
   Genes: BPNJPA_10150

dTDP-L-mycarose biosynthesis
1. dTTP:alpha-D-glucose-1-phosphate thymidylyltransferase, EC 2.7.7.24
   Glucose-1-phosphate + TTP <-> PPi + dTDPglucose  (cytosol)
   Genes: BPNJPA_10145
2. dTDPglucose 4,6-hydro-lyase, EC 4.2.1.46
   dTDPglucose -> H2O + dTDP-4-oxo-6-deoxy-D-glucose  (cytosol)
   Genes: BPNJPA_10150

dTDP-L-megosamine biosynthesis
1. dTTP:alpha-D-glucose-1-phosphate thymidylyltransferase, EC 2.7.7.24
   Glucose-1-phosphate + TTP <-> PPi + dTDPglucose  (cytosol)
   Genes: BPNJPA_10145
2. dTDPglucose 4,6-hydro-lyase, EC 4.2.1.46
   dTDPglucose -> H2O + dTDP-4-oxo-6-deoxy-D-glucose  (cytosol)
   Genes: BPNJPA_10150

dTDP-4-O-demethyl-beta-L-noviose biosynthesis
1. dTTP:alpha-D-glucose-1-phosphate thymidylyltransferase, EC 2.7.7.24
   Glucose-1-phosphate + TTP <-> PPi + dTDPglucose  (cytosol)
   Genes: BPNJPA_10145
2. dTDPglucose 4,6-hydro-lyase, EC 4.2.1.46
   dTDPglucose -> H2O + dTDP-4-oxo-6-deoxy-D-glucose  (cytosol)
   Genes: BPNJPA_10150

dTDP-D-beta-fucofuranose biosynthesis
1. dTTP:alpha-D-glucose-1-phosphate thymidylyltransferase, EC 2.7.7.24
   Glucose-1-phosphate + TTP <-> PPi + dTDPglucose  (cytosol)
   Genes: BPNJPA_10145
2. dTDPglucose 4,6-hydro-lyase, EC 4.2.1.46
   dTDPglucose -> H2O + dTDP-4-oxo-6-deoxy-D-glucose  (cytosol)
   Genes: BPNJPA_10150

dTDP-N-acetylthomosamine biosynthesis
1. dTTP:alpha-D-glucose-1-phosphate thymidylyltransferase, EC 2.7.7.24
   Glucose-1-phosphate + TTP <-> PPi + dTDPglucose  (cytosol)
   Genes: BPNJPA_10145
2. dTDPglucose 4,6-hydro-lyase, EC 4.2.1.46
   dTDPglucose -> H2O + dTDP-4-oxo-6-deoxy-D-glucose  (cytosol)
   Genes: BPNJPA_10150

dTDP-N-acetylviosamine biosynthesis
1. dTTP:alpha-D-glucose-1-phosphate thymidylyltransferase, EC 2.7.7.24
   Glucose-1-phosphate + TTP <-> PPi + dTDPglucose  (cytosol)
   Genes: BPNJPA_10145
2. dTDPglucose 4,6-hydro-lyase, EC 4.2.1.46
   dTDPglucose -> H2O + dTDP-4-oxo-6-deoxy-D-glucose  (cytosol)
   Genes: BPNJPA_10150

dTDP-3-acetamido-3,6-dideoxy-alpha-D-glucose biosynthesis
1. dTTP:alpha-D-glucose-1-phosphate thymidylyltransferase, EC 2.7.7.24
   Glucose-1-phosphate + TTP <-> PPi + dTDPglucose  (cytosol)
   Genes: BPNJPA_10145
2. dTDPglucose 4,6-hydro-lyase, EC 4.2.1.46
   dTDPglucose -> H2O + dTDP-4-oxo-6-deoxy-D-glucose  (cytosol)
   Genes: BPNJPA_10150

dTDP-6-deoxy-alpha-D-allose biosynthesis
1. dTTP:alpha-D-glucose-1-phosphate thymidylyltransferase, EC 2.7.7.24
   Glucose-1-phosphate + TTP <-> PPi + dTDPglucose  (cytosol)
   Genes: BPNJPA_10145
2. dTDPglucose 4,6-hydro-lyase, EC 4.2.1.46
   dTDPglucose -> H2O + dTDP-4-oxo-6-deoxy-D-glucose  (cytosol)
   Genes: BPNJPA_10150

dTDP-alpha-D-mycaminose biosynthesis
1. dTTP:alpha-D-glucose-1-phosphate thymidylyltransferase, EC 2.7.7.24
   Glucose-1-phosphate + TTP <-> PPi + dTDPglucose  (cytosol)
   Genes: BPNJPA_10145
2. dTDPglucose 4,6-hydro-lyase, EC 4.2.1.46
   dTDPglucose -> H2O + dTDP-4-oxo-6-deoxy-D-glucose  (cytosol)
   Genes: BPNJPA_10150

dTDP-beta-L-4-epi-vancosamine biosynthesis
1. dTTP:alpha-D-glucose-1-phosphate thymidylyltransferase, EC 2.7.7.24
   Glucose-1-phosphate + TTP <-> PPi + dTDPglucose  (cytosol)
   Genes: BPNJPA_10145
2. dTDPglucose 4,6-hydro-lyase, EC 4.2.1.46
   dTDPglucose -> H2O + dTDP-4-oxo-6-deoxy-D-glucose  (cytosol)
   Genes: BPNJPA_10150

dTDP-beta-L-digitoxose biosynthesis
1. dTTP:alpha-D-glucose-1-phosphate thymidylyltransferase, EC 2.7.7.24
   Glucose-1-phosphate + TTP <-> PPi + dTDPglucose  (cytosol)
   Genes: BPNJPA_10145
2. dTDPglucose 4,6-hydro-lyase, EC 4.2.1.46
   dTDPglucose -> H2O + dTDP-4-oxo-6-deoxy-D-glucose  (cytosol)
   Genes: BPNJPA_10150

dTDP-D-ravidosamine and dTDP-4-acetyl-D-ravidosamine biosynthesis
1. dTTP:alpha-D-glucose-1-phosphate thymidylyltransferase, EC 2.7.7.24
   Glucose-1-phosphate + TTP <-> PPi + dTDPglucose  (cytosol)
   Genes: BPNJPA_10145
2. dTDPglucose 4,6-hydro-lyase, EC 4.2.1.46
   dTDPglucose -> H2O + dTDP-4-oxo-6-deoxy-D-glucose  (cytosol)
   Genes: BPNJPA_10150

dTDP-L-daunosamine biosynthesis
1. dTTP:alpha-D-glucose-1-phosphate thymidylyltransferase, EC 2.7.7.24
   Glucose-1-phosphate + TTP <-> PPi + dTDPglucose  (cytosol)
   Genes: BPNJPA_10145
2. dTDPglucose 4,6-hydro-lyase, EC 4.2.1.46
   dTDPglucose -> H2O + dTDP-4-oxo-6-deoxy-D-glucose  (cytosol)
   Genes: BPNJPA_10150

dTDP-sibirosamine biosynthesis
1. dTTP:alpha-D-glucose-1-phosphate thymidylyltransferase, EC 2.7.7.24
   Glucose-1-phosphate + TTP <-> PPi + dTDPglucose  (cytosol)
   Genes: BPNJPA_10145
2. dTDPglucose 4,6-hydro-lyase, EC 4.2.1.46
   dTDPglucose -> H2O + dTDP-4-oxo-6-deoxy-D-glucose  (cytosol)
   Genes: BPNJPA_10150

heme degradation I
1. Bilirubin:NAD+ oxidoreductase, EC 1.3.1.24
   NAD + Bilirubin <-> H+ + NADH + Biliverdin  (cytosol)
   Genes: BPNJPA_06535 or BPNJPA_14245
2. Bilirubin:NADP+ oxidoreductase, EC 1.3.1.24
   NADP + Bilirubin <-> H+ + NADPH + Biliverdin  (cytosol)
   Genes: BPNJPA_06535 or BPNJPA_14245

gentisate degradation II
1. (R)-Malate hydro-lyase, EC 4.2.1.31
   D-Malate <-> H2O + Maleate  (cytosol)
   Genes: BPNJPA_05040

D-xylose degradation III
1. D-Xylonate hydro-lyase, EC 4.2.1.82
   D-Xylonate -> H2O + 2-Dehydro-3-deoxy-D-xylonate  (cytosol)
   Genes: BPNJPA_06200 or BPNJPA_09130

D-xylose degradation IV
1. D-Xylonate hydro-lyase, EC 4.2.1.82
   D-Xylonate -> H2O + 2-Dehydro-3-deoxy-D-xylonate  (cytosol)
   Genes: BPNJPA_06200 or BPNJPA_09130

D-xylose degradation V
1. D-Xylonate hydro-lyase, EC 4.2.1.82
   D-Xylonate -> H2O + 2-Dehydro-3-deoxy-D-xylonate  (cytosol)
   Genes: BPNJPA_06200 or BPNJPA_09130